output_pathwaytools_IAI1 (PaulineGHG/aucomana): oleate biosynthesis IV (anaerobic)
Organism: an organism or community that the file does not name
14 reactions and 6 genes.

reaction | equation | compartment | EC | gene rule | PMID
beta-hydroxydecanoyl thioester dehydrase | a (3R)-3-hydroxydodecanoyl-[acp] → a (2E)-dodec-2-enoyl-[acp] + H2O | cytosol | - | ECIAI1_0995 | -
beta-hydroxydecanoyl thioester dehydrase | a (2E)-dodec-2-enoyl-[acp] → a (3Z)-dodec-3-enoyl-[acp] | cytosol | - | ECIAI1_0995 | -
3-oxoacyl-[acyl-carrier-protein] synthase I | a (3Z)-dodec-3-enoyl-[acp] + a malonyl-[acp] + H+ → a (5Z)-3-oxo-tetradec-5-enoyl-[acp] + a soluble [acyl-carrier protein] + CO2 | cytosol | - | (ECIAI1_1126) or (ECIAI1_2400) or (ECIAI1_1130) | -
3-oxoacyl-[acyl-carrier-protein] reductase | a (5Z)-3-oxo-tetradec-5-enoyl-[acp] + NADPH + H+ → a (3R,5Z)-3-hydroxy-tetradec-5-enoyl-[acp] + NADP+ | cytosol | - | ECIAI1_1128 | -
beta-hydroxydecanoyl thioester dehydrase | a (3R,5Z)-3-hydroxy-tetradec-5-enoyl-[acp] → a (2E,5Z)-tetradeca-2,5-dienoyl-[acp] + H2O | cytosol | - | ECIAI1_0995 | -
enoyl-[acyl-carrier-protein] reductase, NADH-dependent | a (2E,5Z)-tetradeca-2,5-dienoyl-[acp] + NADH + H+ → a (5Z)-tetradec-5-enoyl-[acp] + NAD+ | cytosol | - | ECIAI1_1313 | -
3-oxoacyl-[acyl-carrier-protein] synthase I | a (5Z)-tetradec-5-enoyl-[acp] + a malonyl-[acp] + H+ → a (7Z)-3-oxo-hexadec-7-enoyl-[acp] + a soluble [acyl-carrier protein] + CO2 | cytosol | - | (ECIAI1_1126) or (ECIAI1_2400) or (ECIAI1_1130) | -
3-oxoacyl-[acyl-carrier-protein] reductase | a (7Z)-3-oxo-hexadec-7-enoyl-[acp] + NADPH + H+ → a (3R,7Z)-3-hydroxy-hexadec-7-enoyl-[acp] + NADP+ | cytosol | - | ECIAI1_1128 | -
beta-hydroxydecanoyl thioester dehydrase | a (3R,7Z)-3-hydroxy-hexadec-7-enoyl-[acp] → a (2E,7Z)-hexadeca-2,7-dienoyl-[acp] + H2O | cytosol | - | ECIAI1_0995 | -
enoyl-[acyl-carrier-protein] reductase, NADH-dependent | a (2E,7Z)-hexadeca-2,7-dienoyl-[acp] + NADH + H+ → a (7Z)-hexadec-7-enoyl-[acp] + NAD+ | cytosol | - | ECIAI1_1313 | -
3-oxoacyl-[acyl-carrier-protein] synthase III | a (7Z)-hexadec-7-enoyl-[acp] + a malonyl-[acp] + H+ → a (9Z)-3-oxo-octadec-9-enoyl-[acp] + a soluble [acyl-carrier protein] + CO2 | cytosol | - | (ECIAI1_1126) or (ECIAI1_2400) or (ECIAI1_1130) | -
3-oxoacyl-[acyl-carrier-protein] reductase | a (9Z)-3-oxo-octadec-9-enoyl-[acp] + NADPH + H+ → a (3R,9Z)-3-hydroxy-octadec-9-enoyl-[acp] + NADP+ | cytosol | - | ECIAI1_1128 | -
beta-hydroxydecanoyl thioester dehydrase | a (3R,9Z)-3-hydroxy-octadec-9-enoyl-[acp] → a (2E,9Z)-octadeca-2,9-dienoyl-[acp] + H2O | cytosol | - | ECIAI1_0995 | -
enoyl-[acyl-carrier-protein] reductase, NADH-dependent | a (2E,9Z)-octadeca-2,9-dienoyl-[acp] + NADH + H+ → an oleoyl-[acp] + NAD+ | cytosol | - | ECIAI1_1313 | -

Genes: ECIAI1_0995, ECIAI1_1126, ECIAI1_2400, ECIAI1_1130, ECIAI1_1128, ECIAI1_1313